# De Novo Triacylglycerol Biosynthesis TG(14:1(9Z)/20:2(11Z,14Z)/18:3(6Z,9Z,12Z)) (SMP0159151, PW160820)

Organism: Bos taurus
Category: Metabolite Pathway / Metabolic
Propagated by homology from SMP0032556

## Description
A triglyceride (TG, triacylglycerol, TAG, or triacylglyceride) is an ester derived from glycerol and three fatty acids. Triglycerides are the main constituents of body fat in humans and other animals, as well as vegetable fat. They are also present in the blood to enable the bidirectional transference of adipose fat and blood glucose from the liver, and are a major component of human skin oils. (Wikipedia) De novo biosynthesis of triglycerides is also known as the phosphatidic acid pathway, and it is mainly associated with the liver and adipose tissue. All membrane-localized enzymes are coloured dark green in the image. First, dihydroxyacetone phosphate (or glycerone phosphate) from glycolysis is used by the cytosolic enzyme glycerol-3-phosphate dehydrogenase [NAD(+)] to synthesize sn-glycerol 3-phosphate. Second, the mitochondrial outer membrane enzyme glycerol-3-phosphate acyltransferase esterifies an acyl-group to the sn-1 position of sn-glycerol 3-phosphate to form 1-acyl-sn-glycerol 3-phosphate (lysophosphatidic acid or LPA). The next three steps are localized to the endoplasmic reticulum membrane. The enzyme 1-acyl-sn-glycerol-3-phosphate acyltransferase converts LPA into phosphatidic acid (1,2-diacyl-sn-glycerol 3-phosphate) by esterifying an acyl-group to the sn-2 position of the glycerol backbone. Next, magnesium-dependent phosphatidate phosphatase catalyzes the conversion of phosphatidic acid into diacylglycerol. Last, the enzyme diacylglycerol O-acyltransferase synthesizes triacylglycerol from diacylglycerol and a fatty acyl-CoA.

## Proteins
Glycerol-3-phosphate dehydrogenase [NAD(+)], cytoplasmic (GPD1, Q5EA88)

## Metabolites
Coenzyme A; DG(14:1(9Z)/20:2(11Z,14Z)/0:0); Dihydroxyacetone phosphate; Eicosadienoyl-CoA; Glycerol 3-phosphate; Hydrogen Ion; LysoPA(14:1(9Z)/0:0); Myristoleoyl-CoA; NAD; NADH; PA(14:1(9Z)/20:2(11Z,14Z)); Phosphate; TG(14:1(9Z)/20:2(11Z,14Z)/18:3(6Z,9Z,12Z)); Water; γ-Linolenoyl-CoA

## Reactions among these elements
1. Dihydroxyacetone phosphate + NADH => Glycerol 3-phosphate + NAD; catalysed by Glycerol-3-phosphate dehydrogenase [NAD(+)], cytoplasmic (GPD1)
2. Myristoleoyl-CoA + Glycerol 3-phosphate => Coenzyme A + LysoPA(14:1(9Z)/0:0); catalysed by Glycerol-3-phosphate acyltransferase (GNPAT)
3. LysoPA(14:1(9Z)/0:0) + Eicosadienoyl-CoA => Coenzyme A + PA(14:1(9Z)/20:2(11Z,14Z)); catalysed by 1-Acyl-sn-glycerol-3-phosphate acyltransferase (AGPAT1)
4. PA(14:1(9Z)/20:2(11Z,14Z)) + Water => DG(14:1(9Z)/20:2(11Z,14Z)/0:0) + Phosphate; catalysed by Phosphatidate phosphatase
5. DG(14:1(9Z)/20:2(11Z,14Z)/0:0) + γ-Linolenoyl-CoA => TG(14:1(9Z)/20:2(11Z,14Z)/18:3(6Z,9Z,12Z)) + Coenzyme A; catalysed by Diacylglycerol O-acyltransferase

## References
PMID 16305752, PMID 16276094, PMID 11860120, PMID 19393038, PMID 11827942, PMID 12077321